Peptidoglycan biosynthesis in Gardnerella vaginalis
Subsystem of 2702.526 (emmamglass/bacterialvaginosis_interactions), a genome-scale metabolic model of Gardnerella vaginalis. It holds 8 reactions and 6 genes.
The model file names no subsystems; reactions are grouped by the subsystem or pathway that their identifiers have in BiGG, VMH, KEGG or MetaCyc, so a group may be only a fragment of its pathway.
The model names genes by KEGG entries, such as slu:KE3_1649. These are probably homologs, not this organism's own genes.

1. Undecaprenyl-diphosphate phosphohydrolase, EC 3.6.1.27
   Bactoprenyl diphosphate + H2O → Phosphate + 2 H+ + Undecaprenylphosphate  (cytosol)
   Genes: slu:KE3_1649

2. Udpmurac(Oyl-L-Ala-D-Gamma-Glu-L-Lys-D-Ala-D-Ala):Undecaprenyl-Phosphate Phospho-N-Acetylmuramoyl-Pentapeptide-Transferase, EC 2.7.8.13
   Undecaprenylphosphate + UDPMurAc(oyl-L-Ala-D-gamma-Glu-L-Lys-D-Ala-D-Ala) ⇌ MurAc(oyl-L-Ala-D-gamma-Glu-L-Lys-D-Ala-D-Ala)-diphospho- undecaprenol + UMP  (cytosol)
   Genes: gva:HMPREF0424_1104

3. Udp-N-Acetylmuramoyl-L-Alanyl-Gamma-D-Glutamyl-Meso-2,6-Diaminopimeloyl-D-Alanyl-D-Alanine:Undecaprenyl-Phosphate Phospho-N-Acetylmuramoyl-Pentapeptide-Transferase, EC 2.7.8.13
   UDP-N-acetylmuramoyl-L-alanyl-D-glutamyl-6-carboxy-L-lysyl-D-alanyl- D-alanine + Undecaprenylphosphate ⇌ Undecaprenyl-diphospho-N-acetylmuramoyl-L-alanyl-D-glutamyl-meso-2-6-diaminopimeloyl-D-alanyl-D-alanine + UMP  (cytosol)
   Genes: gva:HMPREF0424_1104

4. Udp-N-Acetyl-D-Glucosamine:Undecaprenyl-Diphospho-N-Acetylmuramoyl-L-Alanyl-Gamma-D-Glutamyl-Meso-2,6-Diaminopimeloyl-D-Alanyl-D-Alanine 4-Beta-N-Acetylglucosaminlytransferase, EC 2.4.1.227
   Undecaprenyl-diphospho-N-acetylmuramoyl-L-alanyl-D-glutamyl-meso-2-6-diaminopimeloyl-D-alanyl-D-alanine + UDP-N-acetylglucosamine ⇌ Undecaprenyl-diphospho-N-acetylmuramoyl--N-acetylglucosamine-L-ala-D-glu-meso-2-6-diaminopimeloyl-D-ala-D-ala + UDP  (cytosol)
   Genes: gva:HMPREF0424_1101 or lxy:O159_16300

5. Udp-N-Acetyl-D-Glucosamine:N-Acetyl-Alpha-D-Muramyl(Oyl-L-Ala-Gamma-D-Glu-L-Lys-D-Ala-D-Ala)-Diphosphoundecaprenol 4-Beta-N-Acetylglucosaminlytransferase, EC 2.4.1.227
   UDP-N-acetylglucosamine + MurAc(oyl-L-Ala-D-gamma-Glu-L-Lys-D-Ala-D-Ala)-diphospho- undecaprenol ⇌ Undecaprenyl-diphospho-N-acetylmuramoyl-(N-acetylglucosamine)-L-alanyl-gamma-D-glutamyl-L-lysyl-D-alanyl-D-alanine + UDP  (cytosol)
   Genes: gva:HMPREF0424_1101 or lxy:O159_16300

6. Udp-N-Acetylmuramoyl-L-Alanyl-D-Glutamyl-L-Lysine:Alanyl-D-Alanine Ligase (Adp-Forming), EC 6.3.2.10
   UDP-N-acetylmuramoyl-L-alanyl-D-glutamyl-L-lysine + ATP + Ala-Ala ⇌ UDP-N-acetylmuramoyl-L-alanyl-D-glutamyl-L-lysyl-D-alanyl-D-alanine + ADP + Phosphate + H+  (cytosol)
   Genes: gva:HMPREF0424_1105 or slac:SKTS_14590

7. UDP-N-acetylmuramoyl-L-alanyl-D-glutamate:L-lysine ligase, EC 6.3.2.7
   L-Lysine + ATP + UDP-N-acetylmuramoyl-L-alanyl-D-glutamate → UDP-N-acetylmuramoyl-L-alanyl-gamma-D-glutamyl-L-lysine + ADP + Phosphate + H+  (cytosol)

8. UDP-N-acetylmuramoyl-L-alanyl-D-glutamyl-L-lysine:alanyl-D-alanine, EC 6.3.2.10
   ATP + Ala-Ala + UDP-N-acetylmuramoyl-L-alanyl-gamma-D-glutamyl-L-lysine → UDPMurAc(oyl-L-Ala-D-gamma-Glu-L-Lys-D-Ala-D-Ala) + ADP + Phosphate + H+  (cytosol)

Genes: gva:HMPREF0424_1104, slu:KE3_1649, gva:HMPREF0424_1105, slac:SKTS_14590, gva:HMPREF0424_1101, lxy:O159_16300